A KEGG organism pathway
Organism: Psychrobacter sp. G (Prokaryotes > Bacteria > other Gammaproteobacteria > Psychrobacter)
The steps and any description are KEGG's general ones. This genome's genes are matched to them by orthology.

## Reaction sequence 1
1. Phosphoenolpyruvate + CO2 => Oxaloacetate. Orthophosphate + Oxaloacetate <=> H2O + Phosphoenolpyruvate + CO2 (R00345, EC 4.1.1.31). Catalysed by phosphoenolpyruvate carboxylase: PSYCG_09695.
2. Oxaloacetate => (S)-Malate. (S)-Malate + NAD+ <=> Oxaloacetate + NADH + H+ (R00342, EC 1.1.1.37). Catalysed by malate dehydrogenase: PSYCG_11080.

## Reaction sequence 2 (genes listed for only part of it)
1. CO2 + D-Ribulose 1,5-bisphosphate => 3-Phospho-D-glycerate. Reaction R00024. No gene is listed for this step.
2. 3-Phospho-D-glycerate => 3-Phospho-D-glyceroyl phosphate. ATP + 3-Phospho-D-glycerate <=> ADP + 3-Phospho-D-glyceroyl phosphate (R01512, EC 2.7.2.3). Catalysed by phosphoglycerate kinase: PSYCG_03700.
3. 3-Phospho-D-glyceroyl phosphate => D-Glyceraldehyde 3-phosphate. D-Glyceraldehyde 3-phosphate + Orthophosphate + NAD+ <=> 3-Phospho-D-glyceroyl phosphate + NADH + H+ (R01061, EC 1.2.1.12). Catalysed by glyceraldehyde 3-phosphate dehydrogenase (phosphorylating): PSYCG_08680, PSYCG_10040.
4. D-Glyceraldehyde 3-phosphate <=> Glycerone phosphate (R01015, EC 5.3.1.1). Catalysed by triosephosphate isomerase (TIM): PSYCG_00535.
5. D-Glyceraldehyde 3-phosphate + Glycerone phosphate => D-Fructose 1,6-bisphosphate. D-Fructose 1,6-bisphosphate <=> Glycerone phosphate + D-Glyceraldehyde 3-phosphate (R01068, EC 4.1.2.13). Catalysed by fructose-bisphosphate aldolase, class I: PSYCG_00665; fructose-bisphosphate aldolase, class II: PSYCG_03710.
6. D-Fructose 1,6-bisphosphate => D-Fructose 6-phosphate. D-Fructose 1,6-bisphosphate + H2O <=> D-Fructose 6-phosphate + Orthophosphate (R00762, EC 3.1.3.11). Catalysed by fructose-1,6-bisphosphatase I: PSYCG_02950.
7. D-Fructose 6-phosphate + D-Glyceraldehyde 3-phosphate <=> D-Erythrose 4-phosphate + D-Xylulose 5-phosphate (R01067, EC 2.2.1.1). Catalysed by transketolase: PSYCG_10075.
8. D-Erythrose 4-phosphate + Glycerone phosphate => Sedoheptulose 1,7-bisphosphate. Sedoheptulose 1,7-bisphosphate <=> Glycerone phosphate + D-Erythrose 4-phosphate (R01829, EC 4.1.2.13). Catalysed by fructose-bisphosphate aldolase, class I: PSYCG_00665; fructose-bisphosphate aldolase, class II: PSYCG_03710.
9. From the product of step 7: D-Erythrose 4-phosphate + D-Fructose 6-phosphate => Sedoheptulose 7-phosphate + D-Glyceraldehyde 3-phosphate. Sedoheptulose 7-phosphate + D-Glyceraldehyde 3-phosphate <=> D-Erythrose 4-phosphate + D-Fructose 6-phosphate (R08575, EC 2.2.1.2). Catalysed by transaldolase: PSYCG_06305.
10. From the product of step 8: Sedoheptulose 1,7-bisphosphate => Sedoheptulose 7-phosphate. Reaction R01845. No gene is listed for this step.
11. Sedoheptulose 7-phosphate + D-Glyceraldehyde 3-phosphate <=> D-Ribose 5-phosphate + D-Xylulose 5-phosphate (R01641, EC 2.2.1.1). Catalysed by transketolase: PSYCG_10075.
12. D-Ribose 5-phosphate <=> D-Ribulose 5-phosphate (R01056, EC 5.3.1.6). Catalysed by ribose 5-phosphate isomerase A: PSYCG_07660.
13. From the product of step 11: D-Xylulose 5-phosphate => D-Ribulose 5-phosphate. D-Ribulose 5-phosphate <=> D-Xylulose 5-phosphate (R01529, EC 5.1.3.1). Catalysed by ribulose-phosphate 3-epimerase: PSYCG_10825.
14. D-Ribulose 5-phosphate => D-Ribulose 1,5-bisphosphate. Reaction R01523. No gene is listed for this step.

## Further reactions
  (S)-Malate <=> Pyruvate + CO2. (S)-Malate + NADP+ <=> Pyruvate + CO2 + NADPH + H+ (R00216, EC 1.1.1.40). Catalysed by malate dehydrogenase (oxaloacetate-decarboxylating)(NADP+): PSYCG_05230.

The pathway described above: Carbon fixation in photosynthetic organisms - Psychrobacter sp. G
KEGG pathway pso00710
Class: Metabolism > Energy metabolism

## Modules complete in this genome
  CAM (Crassulacean acid metabolism), dark (M00168)
